Primary bile acid biosynthesis in Lactiplantibacillus plantarum
Subsystem of Lactobacillus plantarum strain MPL16 (Tjmoutinho/Lactobacillus), a genome-scale metabolic model of Lactiplantibacillus plantarum. It holds 6 reactions and 4 genes.
The model file names no subsystems; reactions are grouped by the subsystem or pathway that their identifiers have in BiGG, VMH, KEGG or MetaCyc, so a group may be only a fragment of its pathway.

1. chenodeoxycholoyltaurine amidohydrolase (rxn02796_c), EC 3.5.1.24, 3.5.1.74
   H2O + Taurochenodeoxycholate ⇌ Taurine + Chenodiol  (cytosol)
   Genes: 1590_._267_._peg_._302

2. Taurocholate amidohydrolase (rxn02015_c), EC 3.5.1.24
   H2O + Taurocholate ⇌ Taurine + Cholate  (cytosol)
   Genes: 1590_._267_._peg_._302

3. Glycocholate amidohydrolase (rxn04068_c), EC 3.5.1.24
   H2O + Glycocholate ⇌ Glycine + Cholate  (cytosol)
   Genes: 1590_._267_._peg_._302

4. Glycochenodeoxycholate amidohydrolase (rxn02795_c), EC 3.5.1.24
   H2O + Glycochenodeoxycholate ⇌ Glycine + Chenodiol  (cytosol)
   Genes: 1590_._267_._peg_._302

5. 3alpha,7alpha,12alpha-trihydroxy-5beta-cholanoyl-CoA:propanoyl-CoA C-acyltransferase (rxn02639_c), EC 2.3.1.176
   Propionyl-CoA + Choloyl-CoA ⇌ CoA + 3alpha,7alpha,12alpha-Trihydroxy-5beta-24-oxocholestanoyl-CoA  (cytosol)
   Genes: 1590_._267_._peg_._147 or 1590_._267_._peg_._3326 or 1590_._267_._peg_._530

6. Propanoyl-CoA:acetyl-CoA C-acyltransferase (rxn14138_c), EC 2.3.1.176
   Propionyl-CoA + Chenodeoxycholoyl-CoA ⇌ CoA + 3alpha,7alpha-Dihydroxy-5beta-24-oxocholestanoyl-CoA  (cytosol)
   Genes: 1590_._267_._peg_._147 or 1590_._267_._peg_._3326 or 1590_._267_._peg_._530